Histidine metabolism in Parabacteroides johnsonii
Subsystem of 387661.0 (lanl/friendlyNets), a genome-scale metabolic model of Parabacteroides johnsonii. It holds 14 reactions and 13 genes.
The model file names no subsystems; reactions are grouped by the subsystem or pathway that their identifiers have in BiGG, VMH, KEGG or MetaCyc, so a group may be only a fragment of its pathway.

reaction | equation | compartment | EC | gene rule | PMID
rxn02320_c0: 5-Amino-2-oxopentanoate:2-oxoglutarate aminotransferase | L-histidinol-phosphate + 2-Oxoglutarate <=> imidazole acetol-phosphate + L-Glutamate | cytosol | 2.6.1.9 | UEA92006.1 | -
rxn01641_c0: 5-Formiminotetrahydrofolate:L-glutamate N-formiminotransferase | L-Glutamate + 5-Formiminotetrahydrofolate <=> Tetrahydrofolate + N-Formimino-L-glutamate | cytosol | 2.1.2.5 | UEA90680.1 or UEA90680.1 | -
rxn00789_c0: 1-(5-phospho-D-ribosyl)-ATP:diphosphate phospho-alpha-D-ribosyl-transferase | ATP + PRPP => Phosphoribosyl-ATP + PPi + H+ | cytosol | 2.4.2.17 | UEA92008.1 | -
rxn02834_c0: Phosphoribosyl-ATP pyrophosphohydrolase | H2O + Phosphoribosyl-ATP => PPi + 2 H+ + Phosphoribosyl-AMP | cytosol | 3.6.1.31 | UEA89229.1 | -
rxn02835_c0: 1-(5-phospho-D-ribosyl)-AMP 1,6-hydrolase | Phosphoribosyl-AMP + H2O <=> phosphoribosylformiminoaicar-phosphate | cytosol | 3.5.4.19 | UEA89229.1 | -
rxn03175_c0: N-(5'-Phospho-D-ribosylformimino)-5-amino-1- (5''-phospho-D-ribosyl)-4-imidazolecarboxamide ketol-isomerase | H+ + phosphoribosylformiminoaicar-phosphate <=> phosphoribulosylformimino-AICAR-phosphate | cytosol | 5.3.1.16 | UEA89227.1 | -
rxn03135_c0: Imidazole-glycerol-3-phosphate synthase | L-Glutamine + phosphoribulosylformimino-AICAR-phosphate => D-erythro-imidazol-glycerol-phosphate + AICAR + L-Glutamate + 2 H+ | cytosol | 2.4.2.-, 4.1.3.-, 4.3.2.10 | UEA89226.1 or UEA89228.1 | -
rxn02473_c0: D-erythro-1-(Imidazol-4-yl)glycerol 3-phosphate hydro-lyase | D-erythro-imidazol-glycerol-phosphate => H2O + imidazole acetol-phosphate | cytosol | 4.2.1.19 | UEA92005.1 | -
rxn02160_c0: L-Histidinol-phosphate phosphohydrolase | H2O + L-histidinol-phosphate => L-Histidinol + Phosphate | cytosol | 3.1.3.15 | UEA92327.1 or UEA92005.1 | -
rxn02159_c0: L-Histidinol:NAD+ oxidoreductase | NAD + L-Histidinol <=> L-Histidinal + NADH + H+ | cytosol | 1.1.1.23 | UEA92007.1 | -
rxn00863_c0: L-Histidinal:NAD+ oxidoreductase | H2O + NAD + L-Histidinal => NADH + 2 H+ + L-Histidine | cytosol | 1.1.1.23 | UEA92007.1 | -
rxn00867_c0: L-histidine ammonia-lyase (urocanate-forming) | L-Histidine => Urocanate + NH3 | cytosol | 4.3.1.3 | UEA90683.1 | -
rxn02085_c0: 4,5-Dihydro-4-oxo-5-imidazolepropanoate hydro-lyase | H+ + 4-Imidazolone-5-propanoate <=> H2O + Urocanate | cytosol | 4.2.1.49 | UEA90679.1 | -
rxn01642_c0: 4-imidazolone-5-propanoate amidohydrolase | 4-Imidazolone-5-propanoate + H2O + H+ => N-Formimino-L-glutamate | cytosol | 3.5.2.7 | UEA90681.1 | -

Genes: UEA92006.1, UEA90683.1, UEA92008.1, UEA92327.1, UEA92005.1, UEA92007.1, UEA89229.1, UEA89227.1, UEA90681.1, UEA89226.1, UEA89228.1, UEA90679.1, UEA90680.1